Path2Models BMID000000140630: Pyrimidine metabolism
Organism: Streptococcus pyogenes MGAS15252
65 reactions and 48 genes.
The model assigns no subsystems; reactions are grouped by the KEGG pathway of their KEGG reaction, so a group may be only a fragment of its pathway. Arrows are two-way because the pipeline did not curate directions.

1. ATP:UMP phosphotransferase, EC 2.7.4.14, 2.7.4.22, 2.7.4.25, 2.7.4.4
   UDP + ADP ⇌ ATP + UMP(2-)  (intracellular)
   Genes: MGAS15252_0409 or MGAS15252_0646

2. UMP:diphosphate phospho-alpha-D-ribosyltransferase, EC 2.4.2.9
   uracil + 5-phosphoribosyl diphosphate ⇌ diphosphate(3-) + UMP(2-)  (intracellular)
   Genes: MGAS15252_0353 or MGAS15252_0667

3. Orotidine-5'-phosphate:diphosphate phospho-alpha-D-ribosyl-transferase, EC 2.4.2.10
   orotate + 5-phosphoribosyl diphosphate ⇌ diphosphate(3-) + orotidine 5'-phosphate(3-)  (intracellular)
   Genes: MGAS15252_0729

4. orotidine-5'-phosphate carboxy-lyase (UMP-forming), EC 4.1.1.23
   H(+) + orotidine 5'-phosphate(3-) ⇌ CO(2) + UMP(2-)  (intracellular)
   Genes: MGAS15252_0728

5. ATP:uridine 5'-phosphotransferase, EC 2.7.1.48
   H(+) + ADP + UMP(2-) ⇌ uridine + ATP  (intracellular)
   Genes: MGAS15252_1055

6. UTP:uridine 5'-phosphotransferase, EC 2.7.1.48
   2 H(+) + UDP + UMP(2-) ⇌ UTP (3-) + uridine  (intracellular)
   Genes: MGAS15252_1055

7. GTP:uridine 5'-phosphotransferase, EC 2.7.1.48
   H(+) + uridine + GTP ⇌ H(+) + GDP(2-) + UMP(2-)  (intracellular)
   Genes: MGAS15252_1055

8. GTP:cytidine 5'-phosphotransferase, EC 2.7.1.-, 2.7.1.48
   H(+) + cytidine + GTP ⇌ H(+) + GDP(2-) + CMP  (intracellular)
   Genes: MGAS15252_1055

9. ITP:uridine 5'-phosphotransferase, EC 2.7.1.48
   2 H(+) + UMP(2-) + IDP ⇌ uridine + ITP(3-)  (intracellular)
   Genes: MGAS15252_1055

10. ITP:cytidine 5'-phosphotransferase, EC 2.7.1.48
   2 H(+) + CMP + IDP ⇌ cytidine + ITP(3-)  (intracellular)
   Genes: MGAS15252_1055

11. ATP:cytidine 5'-phosphotransferase, EC 2.7.1.-, 2.7.1.48, 2.7.1.76
   H(+) + CMP + ADP ⇌ ATP + cytidine  (intracellular)
   Genes: MGAS15252_1055

12. UTP:cytidine 5'-phosphotransferase, EC 2.7.1.48
   2 H(+) + UDP + CMP ⇌ UTP (3-) + cytidine  (intracellular)
   Genes: MGAS15252_1055

13. dATP:cytidine 5'-phosphotransferase, EC 2.7.1.48
   H(+) + CMP + dADP ⇌ dATP + cytidine  (intracellular)
   Genes: MGAS15252_1055

14. dGTP:cytidine 5'-phosphotransferase, EC 2.7.1.48
   2 H(+) + CMP + dGDP ⇌ cytidine + dGTP(3-)  (intracellular)
   Genes: MGAS15252_1055

15. dTTP:cytidine 5'-phosphotransferase, EC 2.7.1.48
   2 H(+) + dTDP + CMP ⇌ cytidine + dTTP(3-)  (intracellular)
   Genes: MGAS15252_1055

16. dCTP:cytidine 5'-phosphotransferase, EC 2.7.1.48
   2 H(+) + CMP + dCDP ⇌ cytidine + dCTP(3-)  (intracellular)
   Genes: MGAS15252_1055

17. dUTP:cytidine 5'-phosphotransferase, EC 2.7.1.48
   2 H(+) + CMP + dUDP ⇌ cytidine + dUTP(3-)  (intracellular)
   Genes: MGAS15252_1055

18. Cytidine-5'-monophosphate phosphohydrolase, EC 3.1.3.1, 3.1.3.2, 3.1.3.5
   H2O + CMP ⇌ cytidine + phosphate  (intracellular)
   Genes: MGAS15252_0703

19. Cytidine aminohydrolase, EC 3.5.4.5
   H(+) + H2O + cytidine ⇌ NH4(+) + uridine  (intracellular)
   Genes: MGAS15252_0940

20. UTP:ammonia ligase (ADP-forming), EC 6.3.4.2
   2 H(+) + CTP(3-) + ADP + phosphate ⇌ UTP (3-) + NH4(+) + ATP  (intracellular)
   Genes: MGAS15252_1454

21. dCMP aminohydrolase, EC 3.5.4.12, 3.5.4.14
   H(+) + H2O + dCMP(2-) ⇌ NH4(+) + dUMP  (intracellular)
   Genes: MGAS15252_1391

22. dUTP nucleotidohydrolase, EC 3.6.1.19, 3.6.1.23
   H2O + dUTP(3-) ⇌ H(+) + diphosphate(3-) + dUMP  (intracellular)
   Genes: MGAS15252_0226 or MGAS15252_0330

23. ATP:dUMP phosphotransferase, EC 2.7.4.14, 2.7.4.22, 2.7.4.25, 2.7.4.4, 2.7.4.9, 2.7.4.-
   dUDP + ADP ⇌ dUMP + ATP  (intracellular)
   Genes: MGAS15252_0356

24. ATP:deoxyuridine 5'-phosphotransferase, EC 2.7.1.21, 2.7.1.76
   H(+) + dUMP + ADP ⇌ ATP + 2'-deoxyuridine  (intracellular)
   Genes: MGAS15252_0862

25. Deoxycytidine aminohydrolase, EC 3.5.4.14, 3.5.4.5
   H(+) + H2O + 2'-deoxycytidine ⇌ NH4(+) + 2'-deoxyuridine  (intracellular)
   Genes: MGAS15252_0940

26. deoxyuridine:orthophosphate 2-deoxy-D-ribosyltransferase, EC 2.4.2.1, 2.4.2.2, 2.4.2.23, 2.4.2.4
   2'-deoxyuridine + phosphate ⇌ uracil + 2-deoxy-alpha-D-ribose 1-phosphate(2-)  (intracellular)
   Genes: MGAS15252_0723 or MGAS15252_0724

27. Uridine:phosphate alpha-D-ribosyltransferase, EC 2.4.2.2, 2.4.2.3
   uridine + phosphate ⇌ uracil + alpha-D-ribose 1-phosphate(2-)  (intracellular)
   Genes: MGAS15252_1434

28. 5,10-Methylenetetrahydrofolate:dUMP C-methyltransferase, EC 2.1.1.45
   (6R)-5,10-methylenetetrahydrofolate + dUMP ⇌ dTMP + dihydrofolate(2-)  (intracellular)
   Genes: MGAS15252_0713

29. ATP:dTMP phosphotransferase, EC 2.7.4.12, 2.7.4.9
   dTDP + ADP ⇌ dTMP + ATP  (intracellular)
   Genes: MGAS15252_0356

30. Thymidylate 5'-phosphohydrolase, EC 3.1.3.35, 3.1.3.5
   H2O + dTMP ⇌ thymidine + phosphate  (intracellular)
   Genes: MGAS15252_0703

31. ATP:thymidine 5'-phosphotransferase, EC 2.7.1.21
   H(+) + dTMP + ADP ⇌ ATP + thymidine  (intracellular)
   Genes: MGAS15252_0862

32. UTP:RNA uridylyltransferase, EC 2.7.7.48, 2.7.7.52, 2.7.7.6
   diphosphate(3-) + A 3'-phosphopolynucleotide ⇌ UTP (3-) + A 3'-phosphopolynucleotide  (intracellular)
   Genes: MGAS15252_0090 or MGAS15252_0117 or MGAS15252_0118 or MGAS15252_1236 or MGAS15252_1455

33. polyribonucleotide:phosphate uridylyltransferase, EC 2.7.7.8
   UDP + A 3'-phosphopolynucleotide ⇌ A 3'-phosphopolynucleotide + phosphate  (intracellular)
   Genes: MGAS15252_1507

34. CTP:RNA cytidylyltransferase (DNA-directed), EC 2.7.7.48, 2.7.7.6
   A 3'-phosphopolynucleotide + CTP(3-) ⇌ diphosphate(3-) + A 3'-phosphopolynucleotide  (intracellular)
   Genes: MGAS15252_0090 or MGAS15252_0117 or MGAS15252_0118 or MGAS15252_1236 or MGAS15252_1455

35. polyribonucleotide:phosphate cytidylyltransferase, EC 2.7.7.8
   CDP + A 3'-phosphopolynucleotide ⇌ A 3'-phosphopolynucleotide + phosphate  (intracellular)
   Genes: MGAS15252_1507

36. Deoxycytidine triphosphate:DNA deoxynucleotidyltransferase (DNA-directed), EC 2.7.7.7
   diphosphate(3-) + DNA ⇌ dCTP(3-) + DNA  (intracellular)
   Genes: MGAS15252_0002 or MGAS15252_0195 or MGAS15252_0357 or MGAS15252_0992 or MGAS15252_1051 or MGAS15252_1085 or MGAS15252_1425 or MGAS15252_1518

37. dCTP:uridine 5'-phosphotransferase, EC 2.7.1.48
   2 H(+) + dCDP + UMP(2-) ⇌ uridine + dCTP(3-)  (intracellular)
   Genes: MGAS15252_1055

38. 2'-Deoxyuridine 5'-triphosphate:oxydized-thioredoxin 2'-oxidoreductase, EC 1.17.4.2
   thioredoxin + CTP(3-) ⇌ thioredoxin disulfide + H2O + dCTP(3-)  (intracellular)
   Genes: MGAS15252_1638

39. ATP:dCDP phosphotransferase, EC 2.7.4.6
   H(+) + ATP + dCDP ⇌ dCTP(3-) + ADP  (intracellular)
   Genes: MGAS15252_0695 or MGAS15252_0800 or MGAS15252_0801

40. 2'-Deoxyuridine 5'-diphosphate:oxidized-thioredoxin 2'-oxidoreductase, EC 1.17.4.1
   thioredoxin + UDP ⇌ thioredoxin disulfide + H2O + dUDP  (intracellular)
   Genes: MGAS15252_0373 or MGAS15252_0375 or MGAS15252_1062 or MGAS15252_1064

41. dUTP:uridine 5'-phosphotransferase, EC 2.7.1.48
   2 H(+) + dUDP + UMP(2-) ⇌ uridine + dUTP(3-)  (intracellular)
   Genes: MGAS15252_1055

42. 2'-Deoxyuridine 5'-triphosphate:oxydized-thioredoxin 2'-oxidoreductase, EC 1.17.4.2
   thioredoxin disulfide + H2O + dUTP(3-) ⇌ UTP (3-) + thioredoxin  (intracellular)
   Genes: MGAS15252_1638

43. NADPH:oxidized-thioredoxin oxidoreductase, EC 1.6.4.5, 1.8.1.9
   H(+) + thioredoxin disulfide + NADPH ⇌ thioredoxin + NADP(+)  (intracellular)
   Genes: MGAS15252_0684 or MGAS15252_1256

44. 2'-Deoxycytidine diphosphate:oxidized-thioredoxin 2'-oxidoreductase, EC 1.17.4.1
   thioredoxin + CDP ⇌ thioredoxin disulfide + H2O + dCDP  (intracellular)
   Genes: MGAS15252_0373 or MGAS15252_0375 or MGAS15252_1062 or MGAS15252_1064

45. ATP:dCMP phosphotransferase, EC 2.7.4.14, 2.7.4.25, 2.7.4.-
   dCDP + ADP ⇌ dCMP(2-) + ATP  (intracellular)
   Genes: MGAS15252_0646

46. 2'-Deoxycytidine 5'-monophosphate phosphohydrolase, EC 3.1.3.-, 3.1.3.5
   H2O + dCMP(2-) ⇌ 2'-deoxycytidine + phosphate  (intracellular)
   Genes: MGAS15252_0703

47. dCDP nucleotidohydrolase, EC 3.6.1.12, 3.6.1.15, 3.6.1.19, 3.6.1.6, 3.6.1.9
   H2O + dCDP ⇌ H(+) + dCMP(2-) + phosphate  (intracellular)
   Genes: MGAS15252_0646

48. ATP:UDP phosphotransferase, EC 2.7.4.6
   H(+) + UDP + ATP ⇌ UTP (3-) + ADP  (intracellular)
   Genes: MGAS15252_0695 or MGAS15252_0800 or MGAS15252_0801

49. UTP:L-glutamine amido-ligase (ADP-forming), EC 6.3.4.2
   2 H(+) + CTP(3-) + ADP + L-glutamate + phosphate ⇌ UTP (3-) + H2O + ATP + L-glutamine zwitterion  (intracellular)
   Genes: MGAS15252_1454

50. hydrogen-carbonate:L-glutamine amido-ligase (ADP-forming, carbamate-phosphorylating), EC 6.3.5.5
   H2O + 2 ATP + L-glutamine zwitterion + bicarbonate ⇌ 2 H(+) + carbamoyl phosphate(2-) + 2 ADP + L-glutamate + phosphate  (intracellular)
   Genes: MGAS15252_0670 or MGAS15252_0671

51. carbamoyl-phosphate:L-aspartate carbamoyltransferase, EC 2.1.3.2
   H(+) + N-carbamoyl-L-aspartate(2-) + phosphate ⇌ carbamoyl phosphate(2-) + L-aspartate(1-)  (intracellular)
   Genes: MGAS15252_0669

52. Uridine triphosphate pyrophosphohydrolase, EC 3.1.3.31, 3.1.4.1, 3.6.1.19, 3.6.1.23, 3.6.1.8, 3.6.1.9
   H(+) + diphosphate(3-) + UMP(2-) ⇌ UTP (3-) + H2O  (intracellular)
   Genes: MGAS15252_0330

53. ATP:dUDP phosphotransferase, EC 2.7.4.6
   H(+) + ATP + dUDP ⇌ dUTP(3-) + ADP  (intracellular)
   Genes: MGAS15252_0695 or MGAS15252_0800 or MGAS15252_0801

54. dATP:uridine 5'-phosphotransferase, EC 2.7.1.48
   H(+) + dADP + UMP(2-) ⇌ dATP + uridine  (intracellular)
   Genes: MGAS15252_1055

55. dGTP:uridine 5'-phosphotransferase, EC 2.7.1.48
   2 H(+) + dGDP + UMP(2-) ⇌ uridine + dGTP(3-)  (intracellular)
   Genes: MGAS15252_1055

56. dTTP:uridine 5'-phosphotransferase, EC 2.7.1.48
   2 H(+) + dTDP + UMP(2-) ⇌ uridine + dTTP(3-)  (intracellular)
   Genes: MGAS15252_1055

57. deoxythymidine triphosphate:DNA deoxynucleotidyltransferase (DNA-directed), EC 2.7.7.7
   diphosphate(3-) + DNA ⇌ dTTP(3-) + DNA  (intracellular)
   Genes: MGAS15252_0002 or MGAS15252_0195 or MGAS15252_0357 or MGAS15252_0992 or MGAS15252_1051 or MGAS15252_1085 or MGAS15252_1425 or MGAS15252_1518

58. ATP:dTDP phosphotransferase, EC 2.7.4.6
   H(+) + dTDP + ATP ⇌ dTTP(3-) + ADP  (intracellular)
   Genes: MGAS15252_0695 or MGAS15252_0800 or MGAS15252_0801

59. Uridine 5'-monophosphate phosphohydrolase, EC 3.1.3.1, 3.1.3.2, 3.1.3.25, 3.1.3.31, 3.1.3.5, 3.1.4.16
   H2O + UMP(2-) ⇌ uridine + phosphate  (intracellular)
   Genes: MGAS15252_0703

60. (S)-dihydroorotate:fumarate oxidoreductase, EC 1.3.98.1
   orotate + succinate(2-) ⇌ (S)-dihydroorotate + fumarate(2-)  (intracellular)
   Genes: MGAS15252_1104

61. (S)-dihydroorotate amidohydrolase, EC 3.5.2.3
   H2O + (S)-dihydroorotate ⇌ H(+) + N-carbamoyl-L-aspartate(2-)  (intracellular)
   Genes: MGAS15252_0734

62. (S)-dihydroorotate:quinone oxidoreductase, EC 1.3.5.2
   orotate + a quinol ⇌ a quinone + (S)-dihydroorotate  (intracellular)
   Genes: MGAS15252_1104

63. (S)-dihydroorotate:NAD+ oxidoreductase, EC 1.3.1.14, 1.3.3.2, 1.3.99.11
   H(+) + NADH(2-) + orotate ⇌ (S)-dihydroorotate + NAD(+)  (intracellular)
   Genes: MGAS15252_1104

64. ATP:CDP phosphotransferase, EC 2.7.4.3, 2.7.4.6
   H(+) + CDP + ATP ⇌ CTP(3-) + ADP  (intracellular)
   Genes: MGAS15252_0695 or MGAS15252_0800 or MGAS15252_0801

65. ATP:CMP phosphotransferase, EC 2.7.4.14, 2.7.4.25, 2.7.4.3
   CDP + ADP ⇌ ATP + CMP  (intracellular)
   Genes: MGAS15252_0646

Genes: MGAS15252_0373, MGAS15252_0375, MGAS15252_1062, MGAS15252_1064, MGAS15252_0409, MGAS15252_0646, MGAS15252_0670, MGAS15252_0671, MGAS15252_0669, MGAS15252_0734, MGAS15252_1104, MGAS15252_0729, MGAS15252_1507, MGAS15252_0090, MGAS15252_0117, MGAS15252_0118, MGAS15252_1236, MGAS15252_1455, MGAS15252_0695, MGAS15252_0800, MGAS15252_0801, MGAS15252_1454, MGAS15252_0353, MGAS15252_0667, MGAS15252_1055, MGAS15252_0703, MGAS15252_1434, MGAS15252_0940, MGAS15252_0684, MGAS15252_1256, MGAS15252_1638, MGAS15252_0002, MGAS15252_0195, MGAS15252_0357, MGAS15252_0992, MGAS15252_1051, MGAS15252_1085, MGAS15252_1425, MGAS15252_1518, MGAS15252_1391, MGAS15252_0226, MGAS15252_0330, MGAS15252_0356, MGAS15252_0862, MGAS15252_0723, MGAS15252_0724, MGAS15252_0713, MGAS15252_0728